L-homocysteine biosynthesis in an organism or community that the file does not name
Subsystem of filtered-Reactions.tbl (DriesClose/Validation-PaRMMoSaHN), a genome-scale metabolic model of an organism or community that the file does not name. It holds 3 reactions and 6 genes.

1. O-acetyl-L-homoserine:methanethiol 3-amino-3-carboxypropyltransferase, EC 2.5.1.49
   MTTL + O-Acetyl-L-homoserine => H+ + L-Methionine + Acetate  (cytosol)
   Genes: BCPNCO_00570 or BCPNCO_02180 or BCPNCO_02185 or BCPNCO_14250

2. O-acetyl-L-homoserine:hydrogen sulfide S-(3-amino-3-carboxypropyl)transferase, EC 2.5.1.49
   O-Acetyl-L-homoserine + H2S => Acetate + Homocysteine  (cytosol)
   Genes: BCPNCO_00570 or BCPNCO_02180 or BCPNCO_02185 or BCPNCO_14250

3. O3-acetyl-L-serine:thiosulfate 2-amino-2-carboxyethyltransferase (reducing, L-cysteine-forming), EC 2.5.1.49
   O-Acetyl-L-serine + H2S2O3 + trdrd => H+ + Acetate + L-Cysteine + Sulfite + trdox  (cytosol)
   Genes: BCPNCO_00570 or BCPNCO_02180 or BCPNCO_02185 or BCPNCO_04920 or BCPNCO_11455 or BCPNCO_14250